A KEGG organism pathway
Organism: Yersinia pseudotuberculosis IP 32953 (serotype I) (Prokaryotes > Bacteria > Enterobacteria > Yersinia)
Genes are placed on KEGG's reference pathway by orthology. The organism may not use every step.

Reaction sequence 1 (genes listed for only part of it):
Step 1: GTP => Formamidopyrimidine nucleoside triphosphate. GTP + H2O <=> Formamidopyrimidine nucleoside triphosphate (R00428, EC 3.5.4.16). Catalysed by GTP cyclohydrolase IA: folE (YPTB1520).
Step 2: Formamidopyrimidine nucleoside triphosphate => 2,5-Diaminopyrimidine nucleoside triphosphate. Formamidopyrimidine nucleoside triphosphate + H2O <=> 2,5-Diaminopyrimidine nucleoside triphosphate + Formate (R05046, EC 3.5.4.16). Catalysed by GTP cyclohydrolase IA: folE.
Step 3: 2,5-Diaminopyrimidine nucleoside triphosphate <=> 2,5-Diamino-6-(5'-triphosphoryl-3',4'-trihydroxy-2'-oxopentyl)-amino-4-oxopyrimidine (R05048, EC 3.5.4.16). Catalysed by GTP cyclohydrolase IA: folE.
Step 4: 2,5-Diamino-6-(5'-triphosphoryl-3',4'-trihydroxy-2'-oxopentyl)-amino-4-oxopyrimidine => 7,8-Dihydroneopterin 3'-triphosphate. 7,8-Dihydroneopterin 3'-triphosphate + H2O <=> 2,5-Diamino-6-(5'-triphosphoryl-3',4'-trihydroxy-2'-oxopentyl)-amino-4-oxopyrimidine (R04639, EC 3.5.4.16). Catalysed by GTP cyclohydrolase IA: folE.
Step 5: 7,8-Dihydroneopterin 3'-triphosphate => Dihydroneopterin phosphate. 7,8-Dihydroneopterin 3'-triphosphate + H2O <=> Dihydroneopterin phosphate + Diphosphate (R04638, EC 3.6.1.67). Catalysed by dihydroneopterin triphosphate diphosphatase: nudB (YPTB2037).
Step 6: Dihydroneopterin phosphate => 7,8-Dihydroneopterin. Reaction R04621. No gene is listed for this step.
  Alternative to steps 5-6: 7,8-Dihydroneopterin 3'-triphosphate => 7,8-Dihydroneopterin. 7,8-Dihydroneopterin 3'-triphosphate + 3 H2O <=> 7,8-Dihydroneopterin + 3 Orthophosphate (R04620, EC 3.1.3.1). Catalysed by alkaline phosphatase: phoA (YPTB2220).
Step 7: 7,8-Dihydroneopterin => 6-(Hydroxymethyl)-7,8-dihydropterin. 7,8-Dihydroneopterin <=> Glycolaldehyde + 6-(Hydroxymethyl)-7,8-dihydropterin (R03504, EC 4.1.2.25). Catalysed by 7,8-dihydroneopterin aldolase/epimerase/oxygenase: folB (YPTB3413).
Step 8: 6-(Hydroxymethyl)-7,8-dihydropterin => 6-Hydroxymethyl-7,8-dihydropterin diphosphate. ATP + 6-(Hydroxymethyl)-7,8-dihydropterin <=> AMP + 6-Hydroxymethyl-7,8-dihydropterin diphosphate (R03503, EC 2.7.6.3). Catalysed by 2-amino-4-hydroxy-6-hydroxymethyldihydropteridine diphosphokinase: folK (YPTB0731).
Step 9: From the product of step 7: 6-(Hydroxymethyl)-7,8-dihydropterin => Dihydropteroate. 6-(Hydroxymethyl)-7,8-dihydropterin + 4-Aminobenzoate <=> Dihydropteroate + H2O (R03066, EC 2.5.1.15). Catalysed by dihydropteroate synthase: folP (YPTB0475).
Step 10: From the product of step 8: 6-Hydroxymethyl-7,8-dihydropterin diphosphate => Dihydropteroate. 6-Hydroxymethyl-7,8-dihydropterin diphosphate + 4-Aminobenzoate <=> Diphosphate + Dihydropteroate (R03067, EC 2.5.1.15). Catalysed by dihydropteroate synthase: folP.
Step 11: Dihydropteroate => Dihydrofolate. ATP + Dihydropteroate + L-Glutamate <=> ADP + Orthophosphate + Dihydrofolate (R02237, EC 6.3.2.12, 6.3.2.17). Catalysed by dihydrofolate synthase / folylpolyglutamate synthase: folC (YPTB2615).
Step 12: Dihydrofolate <=> Tetrahydrofolate. Tetrahydrofolate + NAD+ <=> Dihydrofolate + NADH + H+ (R00936, EC 1.5.1.3). Catalysed by dihydrofolate reductase: folA (YPTB0628). Alternatively: Tetrahydrofolate + NADP+ <=> Dihydrofolate + NADPH + H+ (R00939, EC 1.5.1.3). Catalysed by dihydrofolate reductase: folA.

Reaction sequence 2:
Step 1: GTP => Formamidopyrimidine nucleoside triphosphate. Reaction R00428 (folE), as in step 1 of reaction sequence 1.
Step 2: Formamidopyrimidine nucleoside triphosphate => 2,5-Diaminopyrimidine nucleoside triphosphate. Reaction R05046 (folE), as in step 2 of reaction sequence 1.
Step 3: 2,5-Diaminopyrimidine nucleoside triphosphate => 2,5-Diamino-6-(5'-triphosphoryl-3',4'-trihydroxy-2'-oxopentyl)-amino-4-oxopyrimidine. Reaction R05048 (folE), as in step 3 of reaction sequence 1.
Step 4: 2,5-Diamino-6-(5'-triphosphoryl-3',4'-trihydroxy-2'-oxopentyl)-amino-4-oxopyrimidine => 7,8-Dihydroneopterin 3'-triphosphate. Reaction R04639 (folE), as in step 4 of reaction sequence 1.
Step 5: 7,8-Dihydroneopterin 3'-triphosphate => 6-Carboxy-5,6,7,8-tetrahydropterin. 7,8-Dihydroneopterin 3'-triphosphate + H2O <=> 6-Carboxy-5,6,7,8-tetrahydropterin + Acetaldehyde + Triphosphate (R09959, EC 4.1.2.50). Catalysed by 6-pyruvoyltetrahydropterin/6-carboxytetrahydropterin synthase: ygcM (YPTB0758).
Step 6: 6-Carboxy-5,6,7,8-tetrahydropterin => 7-Carboxy-7-carbaguanine. 6-Carboxy-5,6,7,8-tetrahydropterin <=> 7-Carboxy-7-carbaguanine + Ammonia (R10002, EC 4.3.99.3). Catalysed by 7-carboxy-7-deazaguanine synthase: ygcF (YPTB0757).
Step 7: 7-Carboxy-7-carbaguanine => 7-Cyano-7-carbaguanine. 2 ATP + Ammonia + 7-Carboxy-7-carbaguanine <=> 2 AMP + 2 Diphosphate + 7-Cyano-7-carbaguanine (R09978, EC 6.3.4.20). Catalysed by 7-cyano-7-deazaguanine synthase: ybaX (YPTB0966).
Step 8: 7-Cyano-7-carbaguanine => 7-Aminomethyl-7-carbaguanine. 7-Aminomethyl-7-carbaguanine + 2 NADP+ <=> 7-Cyano-7-carbaguanine + 2 NADPH + 2 H+ (R07605, EC 1.7.1.13). Catalysed by 7-cyano-7-deazaguanine reductase: YPTB3012.

Further reactions:
  GTP => 2,5-Diamino-6-(5-phospho-D-ribosylamino)pyrimidin-4(3H)-one. GTP + 4 H2O <=> Formate + 2,5-Diamino-6-(5-phospho-D-ribosylamino)pyrimidin-4(3H)-one + 2 Orthophosphate (R00425, EC 3.5.4.25). Catalysed by GTP cyclohydrolase II: ribA (YPTB2144).
  7,8-Dihydroneopterin 3'-triphosphate => 6-Pyruvoyltetrahydropterin. 7,8-Dihydroneopterin 3'-triphosphate <=> 6-Pyruvoyltetrahydropterin + Triphosphate (R04286, EC 4.2.3.12). Catalysed by 6-pyruvoyltetrahydropterin/6-carboxytetrahydropterin synthase: ygcM.
  GTP => (8S)-3',8-Cyclo-7,8-dihydroguanosine 5'-triphosphate. GTP + S-Adenosyl-L-methionine + Reduced acceptor <=> (8S)-3',8-Cyclo-7,8-dihydroguanosine 5'-triphosphate + 5'-Deoxyadenosine + L-Methionine + Acceptor (R09394, EC 4.1.99.22). Catalysed by GTP 3',8-cyclase: moaA (YPTB1190).
  (8S)-3',8-Cyclo-7,8-dihydroguanosine 5'-triphosphate => Precursor Z. (8S)-3',8-Cyclo-7,8-dihydroguanosine 5'-triphosphate + H2O <=> Precursor Z + Diphosphate (R11372, EC 4.6.1.17). Catalysed by cyclic pyranopterin monophosphate synthase: moaC (YPTB1191).
  7,8-Dihydroneopterin => 7,8-Dihydroxanthopterin. 7,8-Dihydroneopterin + Oxygen <=> 7,8-Dihydroxanthopterin + Formate + Glycolaldehyde (R11037, EC 1.13.11.81). Catalysed by 7,8-dihydroneopterin aldolase/epimerase/oxygenase: folB.
  7,8-Dihydroneopterin <=> 7,8-Dihydromonapterin (R11073, EC 5.1.99.8). Catalysed by 7,8-dihydroneopterin aldolase/epimerase/oxygenase: folB.
  Dihydrofolate <=> Folate. Dihydrofolate + NAD+ <=> Folate + NADH + H+ (R02235, EC 1.5.1.3). Catalysed by dihydrofolate reductase: folA.
  Folate => Tetrahydrofolate. Tetrahydrofolate + 2 NAD+ <=> Folate + 2 NADH + 2 H+ (R00937, EC 1.5.1.3). Catalysed by dihydrofolate reductase: folA.
  Tetrahydrofolate <=> THF-L-glutamate. ATP + Tetrahydrofolate + L-Glutamate <=> ADP + Orthophosphate + THF-L-glutamate (R00942, EC 6.3.2.17). Catalysed by dihydrofolate synthase / folylpolyglutamate synthase: folC.
  Folate => Tetrahydrofolate. Tetrahydrofolate + 2 NADP+ <=> Folate + 2 NADPH + 2 H+ (R00940, EC 1.5.1.3). Catalysed by dihydrofolate reductase: folA.
  Dihydrofolate <=> Folate. Dihydrofolate + NADP+ <=> Folate + NADPH + H+ (R02236, EC 1.5.1.3). Catalysed by dihydrofolate reductase: folA.
  7,8-Dihydrobiopterin => Tetrahydrobiopterin. Tetrahydrobiopterin + NADP+ <=> 7,8-Dihydrobiopterin + NADPH + H+ (R11765, EC 1.5.1.3). Catalysed by dihydrofolate reductase: folA.
  Chorismate => 4-Amino-4-deoxychorismate. Chorismate + L-Glutamine <=> 4-Amino-4-deoxychorismate + L-Glutamate (R01716, EC 2.6.1.85). Catalysed by para-aminobenzoate synthetase component II: pabA (YPTB3732); para-aminobenzoate synthetase component I: pabB (YPTB1649).
  4-Amino-4-deoxychorismate => 4-Aminobenzoate. 4-Amino-4-deoxychorismate <=> 4-Aminobenzoate + Pyruvate (R05553, EC 4.1.3.38). Catalysed by 4-amino-4-deoxychorismate lyase: pabC (YPTB2468).
  THF-polyglutamate <=> THF-polyglutamate. ATP + THF-polyglutamate(n) + L-Glutamate <=> ADP + Orthophosphate + THF-polyglutamate(n+1) (R04241, EC 6.3.2.17). Catalysed by dihydrofolate synthase / folylpolyglutamate synthase: folC.

Compounds on the reference map, across all species:
GTP; Tetrahydrofolate; 5-Phospho-alpha-D-ribose 1-diphosphate; 4-Hydroxybenzoate; Chorismate; Glycolaldehyde; Dihydrobiopterin; Tetrahydrobiopterin; Dihydrofolate; Folate; 4-Aminobenzoate; Sepiapterin; Dihydropteroate; 5,6,7,8-Tetrahydromethanopterin; 6-(Hydroxymethyl)-7,8-dihydropterin; 2,5-Diamino-6-(5-phospho-D-ribosylamino)pyrimidin-4(3H)-one; Pyrimidodiazepine; 7,8-Dihydrobiopterin; THF-polyglutamate; 6-Pyruvoyltetrahydropterin; 6-Lactoyl-5,6,7,8-tetrahydropterin; 6-Hydroxymethyl-7,8-dihydropterin diphosphate; 7,8-Dihydroneopterin; 7,8-Dihydroneopterin 3'-triphosphate; Formamidopyrimidine nucleoside triphosphate; 2,5-Diaminopyrimidine nucleoside triphosphate; Molybdopterin; Dihydroneopterin phosphate; Neopterin; 7,8-Dihydromethanopterin; 2,5-Diamino-6-(5'-triphosphoryl-3',4'-trihydroxy-2'-oxopentyl)-amino-4-oxopyrimidine; Biopterin; THF-L-glutamate; 4-Amino-4-deoxychorismate; 4a-Hydroxytetrahydrobiopterin; 7-Cyano-7-carbaguanine; 7-Aminomethyl-7-carbaguanine; Molybdoenzyme molybdenum cofactor; Precursor Z; Tetrahydrosarcinapterin; Adenylated molybdopterin; Guanylyl molybdenum cofactor; 6-Carboxy-5,6,7,8-tetrahydropterin; 7-Carboxy-7-carbaguanine; L-threo-Tetrahydrobiopterin; 4-(beta-D-Ribofuranosyl)aniline 5'-phosphate; N-[(7,8-Dihydropterin-6-yl)methyl]-4-(beta-D-ribofuranosyl)aniline 5'-phosphate; 7,8-Dihydroneopterin 2'-phosphate; 7,8-Dihydroneopterin 2',3'-cyclic phosphate; 5,6,7,8-Tetrahydromonapterin; 7,8-Dihydromonapterin; 7,8-Dihydroxanthopterin; 7,8-Dihydromonapterin 3'-triphosphate; 4-(beta-D-Ribofuranosyl)phenol 5'-phosphate; (8S)-3',8-Cyclo-7,8-dihydroguanosine 5'-triphosphate; Cytidylyl molybdenum cofactor; Thio-molybdenum cofactor; 6-(1'-Hydroxy-2'-oxopropyl)-tetrahydropterin

This pathway is Folate biosynthesis - Yersinia pseudotuberculosis IP 32953 (serotype I).
KEGG pathway yps00790
Class: Metabolism > Metabolism of cofactors and vitamins

Modules complete in this genome:
  Tetrahydrofolate biosynthesis, GTP => THF (M00126)
  Molybdenum cofactor biosynthesis, GTP => molybdenum cofactor (M00880)
  PreQ1 biosynthesis, GTP => 7-Aminomethyl-7-deazaguanine (M00988)

Related pathways:
  Purine metabolism; Benzoate degradation; Phenylalanine, tyrosine and tryptophan biosynthesis; One carbon pool by folate; Methane metabolism
